Pathway: Metabolic pathways - Isoptericola halotolerans (part 2 of 3)
KEGG pathway iha01100
Organism: Isoptericola halotolerans (Prokaryotes > Bacteria > Actinomycetota > Isoptericola)
The steps and any description are KEGG's general ones. This genome's genes are matched to them by orthology.
Only part of this genome's gene assignments is listed here.

Pentose phosphate pathway (Pentose phosphate cycle) (module M00004, partly present)
8. D-Erythrose 4-phosphate + D-Xylulose 5-phosphate <=> D-Fructose 6-phosphate + D-Glyceraldehyde 3-phosphate. Reaction R01067 (tkt), as in step 1 of module M00007.
9. D-Fructose 6-phosphate <=> alpha-D-Glucose 6-phosphate. alpha-D-Glucose 6-phosphate <=> D-Fructose 6-phosphate (R13199, EC 5.3.1.9). Catalysed by glucose-6-phosphate isomerase: pgi (UQW22_07435).
10. alpha-D-Glucose 6-phosphate <=> beta-D-Glucose 6-phosphate (R02739, EC 5.3.1.9). Catalysed by glucose-6-phosphate isomerase: pgi.

Reductive pentose phosphate cycle (Calvin cycle) (module M00165, partly present)
1. CO2 + D-Ribulose 1,5-bisphosphate <=> 3-Phospho-D-glycerate. Reaction R00024.
2. 3-Phospho-D-glycerate <=> 3-Phospho-D-glyceroyl phosphate. Reaction R01512.
3. 3-Phospho-D-glyceroyl phosphate <=> D-Glyceraldehyde 3-phosphate. Reaction R01061 (gap), as in step 2 of module M00002.
4. D-Glyceraldehyde 3-phosphate <=> Glycerone phosphate. Reaction R01015 (tpiA), as in step 1 of module M00002.
5. D-Glyceraldehyde 3-phosphate + Glycerone phosphate <=> D-Fructose 1,6-bisphosphate. D-Fructose 1,6-bisphosphate <=> Glycerone phosphate + D-Glyceraldehyde 3-phosphate (R01068, EC 4.1.2.13). Catalysed by fructose-bisphosphate aldolase, class II: fbaA (UQW22_03035).
6. D-Fructose 1,6-bisphosphate <=> D-Fructose 6-phosphate. Reaction R00762.
7. D-Fructose 6-phosphate + D-Glyceraldehyde 3-phosphate <=> D-Erythrose 4-phosphate + D-Xylulose 5-phosphate. Reaction R01067 (tkt), as in step 1 of module M00007.
8. D-Erythrose 4-phosphate + Glycerone phosphate <=> Sedoheptulose 1,7-bisphosphate. Sedoheptulose 1,7-bisphosphate <=> Glycerone phosphate + D-Erythrose 4-phosphate (R01829, EC 4.1.2.13). Catalysed by fructose-bisphosphate aldolase, class II: fbaA.
9. From the product of step 7: D-Erythrose 4-phosphate + D-Fructose 6-phosphate <=> Sedoheptulose 7-phosphate + D-Glyceraldehyde 3-phosphate. Reaction R08575 (tal), as in step 2 of module M00007.
10. From the product of step 8: Sedoheptulose 1,7-bisphosphate <=> Sedoheptulose 7-phosphate. Reaction R01845.
11. Sedoheptulose 7-phosphate + D-Glyceraldehyde 3-phosphate <=> D-Ribose 5-phosphate + D-Xylulose 5-phosphate. Reaction R01641 (tkt), as in step 3 of module M00007.
12. D-Ribose 5-phosphate <=> D-Ribulose 5-phosphate. Reaction R01056.
13. From the product of step 11: D-Xylulose 5-phosphate <=> D-Ribulose 5-phosphate. Reaction R01529 (rpe), as in step 4 of module M00007.
14. D-Ribulose 5-phosphate <=> D-Ribulose 1,5-bisphosphate. Reaction R01523.

Gluconeogenesis, oxaloacetate => fructose-6P (module M00003, partly present)
1. Oxaloacetate <=> Phosphoenolpyruvate. GTP + Oxaloacetate <=> GDP + Phosphoenolpyruvate + CO2 (R00431, EC 4.1.1.32). Catalysed by phosphoenolpyruvate carboxykinase (GTP): UQW22_01615. Alternatively: ITP + Oxaloacetate <=> IDP + Phosphoenolpyruvate + CO2 (R00726, EC 4.1.1.32). Catalysed by phosphoenolpyruvate carboxykinase (GTP): UQW22_01615.
2. Phosphoenolpyruvate <=> 2-Phospho-D-glycerate. Reaction R00658 (eno), as in step 5 of module M00002.
3. 2-Phospho-D-glycerate <=> 3-Phospho-D-glycerate. Reaction R01518.
4. 3-Phospho-D-glycerate <=> 3-Phospho-D-glyceroyl phosphate. Reaction R01512.
5. 3-Phospho-D-glyceroyl phosphate <=> D-Glyceraldehyde 3-phosphate. Reaction R01061 (gap), as in step 2 of module M00002.
6. D-Glyceraldehyde 3-phosphate <=> Glycerone phosphate. Reaction R01015 (tpiA), as in step 1 of module M00002.
7. Glycerone phosphate + D-Glyceraldehyde 3-phosphate <=> D-Fructose 1,6-bisphosphate. Reaction R01068 (fbaA), as in step 5 of module M00165.
8. D-Fructose 1,6-bisphosphate <=> D-Fructose 6-phosphate. Reaction R00762.

Siroheme biosynthesis, glutamyl-tRNA => siroheme (module M00846, partly present)
1. L-Glutamyl-tRNA(Glu) <=> (S)-4-Amino-5-oxopentanoate. Reaction R04109.
2. (S)-4-Amino-5-oxopentanoate <=> 5-Aminolevulinate. 5-Aminolevulinate <=> (S)-4-Amino-5-oxopentanoate (R02272, EC 5.4.3.8). Catalysed by glutamate-1-semialdehyde 2,1-aminomutase: hemL (UQW22_07100).
3. 5-Aminolevulinate <=> Porphobilinogen. 2 5-Aminolevulinate <=> Porphobilinogen + 2 H2O (R00036, EC 4.2.1.24). Catalysed by porphobilinogen synthase: hemB (UQW22_07105).
4. Porphobilinogen <=> Hydroxymethylbilane. 4 Porphobilinogen + H2O <=> Hydroxymethylbilane + 4 Ammonia (R00084, EC 2.5.1.61). Catalysed by hydroxymethylbilane synthase: hemC (UQW22_07115).
5. Hydroxymethylbilane <=> Uroporphyrinogen III. Reaction R03165.
6. Uroporphyrinogen III <=> Precorrin 2. 2 S-Adenosyl-L-methionine + Uroporphyrinogen III <=> 2 S-Adenosyl-L-homocysteine + Precorrin 2 (R03194, EC 2.1.1.107). Catalysed by uroporphyrin-III C-methyltransferase / precorrin-2 dehydrogenase / sirohydrochlorin ferrochelatase: cobA (UQW22_00355); uroporphyrin-III C-methyltransferase: cobA (UQW22_11405).
7. Precorrin 2 <=> Sirohydrochlorin. Precorrin 2 + NAD+ <=> Sirohydrochlorin + NADH + H+ (R03947, EC 1.3.1.76). Catalysed by uroporphyrin-III C-methyltransferase / precorrin-2 dehydrogenase / sirohydrochlorin ferrochelatase: cobA.
8. Sirohydrochlorin <=> Siroheme. Siroheme + 2 H+ <=> Fe2+ + Sirohydrochlorin (R02864, EC 4.99.1.4). Catalysed by uroporphyrin-III C-methyltransferase / precorrin-2 dehydrogenase / sirohydrochlorin ferrochelatase: cobA.

Heme biosynthesis, plants and bacteria, glutamate => heme (module M00121, partly present)
1. L-Glutamate <=> L-Glutamyl-tRNA(Glu). tRNA(Glu) + L-Glutamate + ATP <=> L-Glutamyl-tRNA(Glu) + Diphosphate + AMP (R05578, EC 6.1.1.17). Catalysed by glutamyl-tRNA synthetase: gltX (UQW22_11840).
2. L-Glutamyl-tRNA(Glu) <=> (S)-4-Amino-5-oxopentanoate. Reaction R04109.
3. (S)-4-Amino-5-oxopentanoate <=> 5-Aminolevulinate. Reaction R02272 (hemL), as in step 2 of module M00846.
4. 5-Aminolevulinate <=> Porphobilinogen. Reaction R00036 (hemB), as in step 3 of module M00846.
5. Porphobilinogen <=> Hydroxymethylbilane. Reaction R00084 (hemC), as in step 4 of module M00846.
6. Hydroxymethylbilane <=> Uroporphyrinogen III. Reaction R03165.
7. Uroporphyrinogen III <=> Coproporphyrinogen III. Uroporphyrinogen III <=> Coproporphyrinogen III + 4 CO2 (R03197, EC 4.1.1.37). Catalysed by uroporphyrinogen decarboxylase: hemE (UQW22_07135).
8. Coproporphyrinogen III <=> Protoporphyrinogen IX. Reaction R03220 or R06895.
9. Protoporphyrinogen IX <=> Protoporphyrin. Reaction R03222 or R09489 or R12605.
10. Protoporphyrin <=> Heme. Reaction R00310.

F420 biosynthesis, archaea (module M00378, partly present)
1. 5-Amino-6-(1-D-ribitylamino)uracil <=> 5-Amino-5-(4-hydroxybenzyl)-6-(D-ribitylimino)-5,6-dihydrouracil. Reaction R12161.
2. 5-Amino-5-(4-hydroxybenzyl)-6-(D-ribitylimino)-5,6-dihydrouracil <=> 7,8-Didemethyl-8-hydroxy-5-deazariboflavin. Reaction R12162.
3. New starting compound: (2S)-2-Phospholactate <=> (2S)-Lactyl-2-diphospho-5'-guanosine. (2S)-2-Phospholactate + GTP <=> (2S)-Lactyl-2-diphospho-5'-guanosine + Diphosphate (R09397, EC 2.7.7.68). Catalysed by 2-phospho-L-lactate/phosphoenolpyruvate guanylyltransferase: cofC (UQW22_08570).
4. (2S)-Lactyl-2-diphospho-5'-guanosine + 7,8-Didemethyl-8-hydroxy-5-deazariboflavin <=> Coenzyme F420-0. 7,8-Didemethyl-8-hydroxy-5-deazariboflavin + (2S)-Lactyl-2-diphospho-5'-guanosine <=> Coenzyme F420-0 + GMP (R09398, EC 2.7.8.28). Catalysed by LPPG:FO 2-phospho-L-lactate transferase: cofD (UQW22_08575).
5. Coenzyme F420-0 <=> Coenzyme F420-1. Coenzyme F420-0 + GTP + L-Glutamate <=> Coenzyme F420-1 + GDP + Orthophosphate (R09399, EC 6.3.2.31). Catalysed by coenzyme F420-0:L-glutamate ligase / coenzyme F420-1:gamma-L-glutamate ligase: cofE (UQW22_17230).
6. Coenzyme F420-1 <=> Coenzyme F420. Coenzyme F420-1 + GTP + L-Glutamate <=> Coenzyme F420 + GDP + Orthophosphate (R09400, EC 6.3.2.34). Catalysed by coenzyme F420-0:L-glutamate ligase / coenzyme F420-1:gamma-L-glutamate ligase: cofE.

Guanine ribonucleotide biosynthesis, IMP => GDP,GTP (module M00050, partly present)
1. IMP <=> Xanthosine 5'-phosphate. IMP + NAD+ + H2O <=> Xanthosine 5'-phosphate + NADH + H+ (R01130, EC 1.1.1.205). Catalysed by IMP dehydrogenase: UQW22_00520, guaB (UQW22_00530).
2. Xanthosine 5'-phosphate <=> GMP. Reaction R01230 or R01231.
3. GMP <=> GDP. ATP + GMP <=> ADP + GDP (R00332, EC 2.7.4.8). Catalysed by guanylate kinase: gmk (UQW22_14430).
4. GDP <=> GTP. ATP + GDP <=> ADP + GTP (R00330, EC 2.7.4.6). Catalysed by nucleoside-diphosphate kinase: ndk.

Pyrimidine ribonucleotide biosynthesis, UMP => UDP/UTP,CDP/CTP (module M00052, partly present)
1. UMP <=> UDP. ATP + UMP <=> ADP + UDP (R00158, EC 2.7.4.22). Catalysed by uridylate kinase: pyrH (UQW22_16820).
2. UDP <=> UTP. ATP + UDP <=> ADP + UTP (R00156, EC 2.7.4.6). Catalysed by nucleoside-diphosphate kinase: ndk.
3. UTP <=> CTP. Reaction R00571 or R00573.
4. CTP <=> CDP. ATP + CDP <=> ADP + CTP (R00570, EC 2.7.4.6). Catalysed by nucleoside-diphosphate kinase: ndk.

NAD biosynthesis, aspartate => quinolinate => NAD (module M00115, partly present)
1. L-Aspartate <=> Iminoaspartate. Reaction R00481 or R07410 or R07407.
2. Iminoaspartate <=> Quinolinate. Quinolinate + 2 H2O + Orthophosphate <=> Iminoaspartate + Glycerone phosphate (R04292, EC 2.5.1.72). Catalysed by quinolinate synthase: nadA (UQW22_13360).
3. Quinolinate <=> Nicotinate D-ribonucleotide. Nicotinate D-ribonucleotide + Diphosphate + CO2 <=> Quinolinate + 5-Phospho-alpha-D-ribose 1-diphosphate (R03348, EC 2.4.2.19). Catalysed by nicotinate-nucleotide pyrophosphorylase (carboxylating): nadC (UQW22_08735).
4. Nicotinate D-ribonucleotide <=> Deamino-NAD+. ATP + Nicotinate D-ribonucleotide <=> Diphosphate + Deamino-NAD+ (R03005, EC 2.7.7.18). Catalysed by nicotinate-nucleotide adenylyltransferase: nadD (UQW22_12330).
5. Deamino-NAD+ <=> NAD+. Reaction R00189 or R00257.

Trehalose biosynthesis, D-glucose-1P => trehalose (module M00565, partly present)
1. D-Glucose 1-phosphate <=> ADP-glucose. ATP + D-Glucose 1-phosphate <=> Diphosphate + ADP-glucose (R00948, EC 2.7.7.27). Catalysed by glucose-1-phosphate adenylyltransferase: glgC (UQW22_15895).
2. ADP-glucose <=> Amylose. Reaction R02421.
3. Amylose <=> Starch (R02110, EC 2.4.1.18). Catalysed by 1,4-alpha-glucan branching enzyme: glgB (UQW22_11265).
4. Starch <=> Maltodextrin. Starch + n H2O <=> (n+1) Maltodextrin (R11261, EC 3.2.1.68). Catalysed by isoamylase: glgX (UQW22_11325).
5. Maltodextrin <=> 1-alpha-D-[(1->4)-alpha-D-Glucosyl](n-1)-alpha-D-glucopyranoside. Reaction R01824.
6. 1-alpha-D-[(1->4)-alpha-D-Glucosyl](n-1)-alpha-D-glucopyranoside <=> alpha,alpha-Trehalose. Reaction R11256.

Methionine degradation (module M00035, partly present)
1. L-Methionine <=> S-Adenosyl-L-methionine. Orthophosphate + Diphosphate + S-Adenosyl-L-methionine <=> ATP + L-Methionine + H2O (R00177, EC 2.5.1.6). Catalysed by S-adenosylmethionine synthetase: metK (UQW22_14445).
2. S-Adenosyl-L-methionine <=> S-Adenosyl-L-homocysteine. Reaction R04858.
3. S-Adenosyl-L-homocysteine <=> L-Homocysteine. S-Adenosyl-L-homocysteine + H2O <=> Adenosine + L-Homocysteine (R00192, EC 3.13.2.1). Catalysed by adenosylhomocysteinase: ahcY (UQW22_10815).
4. L-Serine + L-Homocysteine <=> L-Cystathionine. Reaction R01290.

Galactose degradation, Leloir pathway, galactose => alpha-D-glucose-1P (module M00632, partly present)
1. D-Galactose <=> alpha-D-Galactose. Reaction R10619.
2. alpha-D-Galactose <=> alpha-D-Galactose 1-phosphate. ATP + alpha-D-Galactose <=> ADP + alpha-D-Galactose 1-phosphate (R01092, EC 2.7.1.6). Catalysed by galactokinase: galK (UQW22_00040).
3. alpha-D-Galactose 1-phosphate + UDP-glucose <=> UDP-alpha-D-galactose + D-Glucose 1-phosphate. Reaction R00955.
4. UDP-alpha-D-galactose <=> UDP-glucose. UDP-glucose <=> UDP-alpha-D-galactose (R00291, EC 5.1.3.2). Catalysed by UDP-glucose 4-epimerase: galE (UQW22_04305), galE (UQW22_14720).

Assimilatory nitrate reduction, nitrate => ammonia (module M00531, partly present)
1. Nitrate <=> Nitrite. Nitrite + Acceptor + H2O <=> Nitrate + Reduced acceptor (R00798, EC 1.7.99.-). Catalysed by assimilatory nitrate reductase catalytic subunit: UQW22_11375.
2. Nitrite <=> Ammonia. Ammonia + 3 NAD+ + 2 H2O <=> Nitrite + 3 NADH + 3 H+ (R00787, EC 1.7.1.15). Catalysed by nitrite reductase (NADH) small subunit: nirD (UQW22_11400).

Further reactions
* Acetoacetyl-[acp] <=> (3R)-3-Hydroxybutanoyl-[acyl-carrier protein]. (3R)-3-Hydroxybutanoyl-[acyl-carrier protein] + NADP+ <=> Acetoacetyl-[acp] + NADPH + H+ (R04533, EC 1.1.1.100). Catalysed by 3-oxoacyl-[acyl-carrier protein] reductase: fabG (UQW22_15710).
* 3-Oxohexanoyl-[acp] <=> (3R)-3-Hydroxyhexanoyl-[acyl-carrier protein]. (3R)-3-Hydroxyhexanoyl-[acyl-carrier protein] + NADP+ <=> 3-Oxohexanoyl-[acp] + NADPH + H+ (R04953, EC 1.1.1.100). Catalysed by 3-oxoacyl-[acyl-carrier protein] reductase: fabG.
* 3-Oxooctanoyl-[acp] <=> (3R)-3-Hydroxyoctanoyl-[acyl-carrier protein]. (3R)-3-Hydroxyoctanoyl-[acyl-carrier protein] + NADP+ <=> 3-Oxooctanoyl-[acp] + NADPH + H+ (R04536, EC 1.1.1.100). Catalysed by 3-oxoacyl-[acyl-carrier protein] reductase: fabG.
* 3-Oxodecanoyl-[acp] <=> (3R)-3-Hydroxydecanoyl-[acyl-carrier protein]. (3R)-3-Hydroxydecanoyl-[acyl-carrier protein] + NADP+ <=> 3-Oxodecanoyl-[acp] + NADPH (R04534, EC 1.1.1.100). Catalysed by 3-oxoacyl-[acyl-carrier protein] reductase: fabG.
* 3-Oxododecanoyl-[acp] <=> (3R)-3-Hydroxydodecanoyl-[acyl-carrier protein]. (3R)-3-Hydroxydodecanoyl-[acyl-carrier protein] + NADP+ <=> 3-Oxododecanoyl-[acp] + NADPH + H+ (R04964, EC 1.1.1.100). Catalysed by 3-oxoacyl-[acyl-carrier protein] reductase: fabG.
* 3-Oxotetradecanoyl-[acp] <=> (3R)-3-Hydroxytetradecanoyl-[acyl-carrier protein]. (3R)-3-Hydroxytetradecanoyl-[acyl-carrier protein] + NADP+ <=> 3-Oxotetradecanoyl-[acp] + NADPH + H+ (R04566, EC 1.1.1.100). Catalysed by 3-oxoacyl-[acyl-carrier protein] reductase: fabG.
* 3-Oxohexadecanoyl-[acp] <=> (3R)-3-Hydroxypalmitoyl-[acyl-carrier protein]. (3R)-3-Hydroxypalmitoyl-[acyl-carrier protein] + NADP+ <=> 3-Oxohexadecanoyl-[acp] + NADPH + H+ (R04543, EC 1.1.1.100). Catalysed by 3-oxoacyl-[acyl-carrier protein] reductase: fabG.
* Palmitoyl-CoA <=> trans-Hexadec-2-enoyl-CoA. Palmitoyl-CoA + FAD <=> trans-Hexadec-2-enoyl-CoA + FADH2 (R01279, EC 1.3.8.7). Catalysed by acyl-CoA dehydrogenase: UQW22_15755.
* Tetradecanoyl-CoA <=> trans-Tetradec-2-enoyl-CoA. Tetradecanoyl-CoA + FAD <=> trans-Tetradec-2-enoyl-CoA + FADH2 (R03990, EC 1.3.8.7). Catalysed by acyl-CoA dehydrogenase: UQW22_15755.
* Lauroyl-CoA <=> 2-trans-Dodecenoyl-CoA. Lauroyl-CoA + FAD <=> 2-trans-Dodecenoyl-CoA + FADH2 (R03857, EC 1.3.8.7). Catalysed by acyl-CoA dehydrogenase: UQW22_15755.
* Decanoyl-CoA <=> trans-Dec-2-enoyl-CoA. Decanoyl-CoA + FAD <=> trans-Dec-2-enoyl-CoA + FADH2 (R04754, EC 1.3.8.7). Catalysed by acyl-CoA dehydrogenase: UQW22_15755.
* Octanoyl-CoA <=> trans-Oct-2-enoyl-CoA. Octanoyl-CoA + FAD <=> trans-Oct-2-enoyl-CoA + FADH2 (R03777, EC 1.3.8.7). Catalysed by acyl-CoA dehydrogenase: UQW22_15755.
* Hexanoyl-CoA <=> trans-Hex-2-enoyl-CoA. Hexanoyl-CoA + FAD <=> trans-Hex-2-enoyl-CoA + FADH2 (R04751, EC 1.3.8.7). Catalysed by acyl-CoA dehydrogenase: UQW22_15755.
* 3-Oxohexanoyl-CoA <=> Butanoyl-CoA + Acetyl-CoA. Acetyl-CoA + Butanoyl-CoA <=> CoA + 3-Oxohexanoyl-CoA (R01177, EC 2.3.1.9). Catalysed by acetyl-CoA C-acetyltransferase: UQW22_17560.
* Butanoyl-CoA <=> Crotonoyl-CoA. Butanoyl-CoA + FAD <=> FADH2 + Crotonoyl-CoA (R01175, EC 1.3.8.7). Catalysed by acyl-CoA dehydrogenase: UQW22_15755.
* Acetoacetyl-CoA <=> Acetyl-CoA. 2 Acetyl-CoA <=> CoA + Acetoacetyl-CoA (R00238, EC 2.3.1.9). Catalysed by acetyl-CoA C-acetyltransferase: UQW22_17560.
* Long-chain trans-2-enoyl-[acyl-carrier protein] => Long-chain acyl-[acyl-carrier protein]. Long-chain acyl-[acyl-carrier protein] + NAD+ <=> Long-chain trans-2-enoyl-[acyl-carrier protein] + NADH + H+ (R13261, EC 1.3.1.118). Catalysed by meromycolic acid enoyl-[acyl-carrier protein] reductase: fabI (UQW22_15910).
* Very-long-chain trans-2-enoyl-[acyl-carrier protein] => Very-long-chain acyl-[acyl-carrier protein]. Very-long-chain acyl-[acyl-carrier protein] + NAD+ <=> Very-long-chain trans-2-enoyl-[acyl-carrier protein] + NADH + H+ (R13265, EC 1.3.1.118). Catalysed by meromycolic acid enoyl-[acyl-carrier protein] reductase: fabI.
* Ultra-long-chain mono-unsaturated trans-2-enoyl-[acyl-carrier protein] <=> Ultra-long-chain mono-unsaturated acyl-[acyl-carrier protein]. Ultra-long-chain mono-unsaturated acyl-[acyl-carrier protein] + NAD+ <=> Ultra-long-chain mono-unsaturated trans-2-enoyl-[acyl-carrier protein] + NADH + H+ (R13269, EC 1.3.1.118). Catalysed by meromycolic acid enoyl-[acyl-carrier protein] reductase: fabI.
* Ultra-long-chain di-unsaturated trans-2-enoyl-[acyl-carrier protein] <=> Ultra-long-chain di-unsaturated acyl-[acyl-carrier protein]. Ultra-long-chain di-unsaturated acyl-[acyl-carrier protein] + NAD+ <=> Ultra-long-chain di-unsaturated trans-2-enoyl-[acyl-carrier protein] + NADH + H+ (R13273, EC 1.3.1.118). Catalysed by meromycolic acid enoyl-[acyl-carrier protein] reductase: fabI.
* 2-Oxoglutarate <=> L-Glutamate. L-Glutamate + NADP+ + H2O <=> 2-Oxoglutarate + Ammonia + NADPH + H+ (R00248, EC 1.4.1.13, 1.4.1.3, 1.4.1.4). Catalysed by glutamate dehydrogenase (NAD(P)+): UQW22_10340; glutamate dehydrogenase (NADP+): gdhA (UQW22_02815); glutamate synthase (NADPH) large chain: gltB (UQW22_15300).
* GTP <=> Formamidopyrimidine nucleoside triphosphate. GTP + H2O <=> Formamidopyrimidine nucleoside triphosphate (R00428, EC 3.5.4.16). Catalysed by GTP cyclohydrolase IA: folE (UQW22_08665).
* Formamidopyrimidine nucleoside triphosphate <=> 2,5-Diaminopyrimidine nucleoside triphosphate. Formamidopyrimidine nucleoside triphosphate + H2O <=> 2,5-Diaminopyrimidine nucleoside triphosphate + Formate (R05046, EC 3.5.4.16). Catalysed by GTP cyclohydrolase IA: folE.
* 2,5-Diaminopyrimidine nucleoside triphosphate <=> 2,5-Diamino-6-(5'-triphosphoryl-3',4'-trihydroxy-2'-oxopentyl)-amino-4-oxopyrimidine (R05048, EC 3.5.4.16). Catalysed by GTP cyclohydrolase IA: folE.
* 2,5-Diamino-6-(5'-triphosphoryl-3',4'-trihydroxy-2'-oxopentyl)-amino-4-oxopyrimidine <=> 7,8-Dihydroneopterin 3'-triphosphate. 7,8-Dihydroneopterin 3'-triphosphate + H2O <=> 2,5-Diamino-6-(5'-triphosphoryl-3',4'-trihydroxy-2'-oxopentyl)-amino-4-oxopyrimidine (R04639, EC 3.5.4.16). Catalysed by GTP cyclohydrolase IA: folE.
* 6-(Hydroxymethyl)-7,8-dihydropterin <=> Dihydropteroate. 6-(Hydroxymethyl)-7,8-dihydropterin + 4-Aminobenzoate <=> Dihydropteroate + H2O (R03066, EC 2.5.1.15). Catalysed by dihydropteroate synthase: folP (UQW22_08670).
* 6-Hydroxymethyl-7,8-dihydropterin diphosphate <=> Dihydropteroate. 6-Hydroxymethyl-7,8-dihydropterin diphosphate + 4-Aminobenzoate <=> Diphosphate + Dihydropteroate (R03067, EC 2.5.1.15). Catalysed by dihydropteroate synthase: folP.
* (S)-2-Hydroxyglutarate <=> 2-Oxoglutarate. (S)-2-Hydroxyglutarate + Quinone <=> 2-Oxoglutarate + Hydroquinone (R12217, EC 1.1.5.13). Catalysed by (S)-2-hydroxyglutarate dehydrogenase: lhgO (UQW22_04255), lhgO (UQW22_09740).
* Isochorismate <=> 2-Succinyl-5-enolpyruvyl-6-hydroxy-3-cyclohexene-1-carboxylate. Isochorismate + 2-Oxoglutarate <=> 2-Succinyl-5-enolpyruvyl-6-hydroxy-3-cyclohexene-1-carboxylate + CO2 (R08165, EC 2.2.1.9). Catalysed by 2-succinyl-5-enolpyruvyl-6-hydroxy-3-cyclohexene-1-carboxylate synthase: menD (UQW22_01395).
* 2-Succinylbenzoate <=> 2-Succinylbenzoyl-CoA. ATP + 2-Succinylbenzoate + CoA <=> AMP + Diphosphate + 2-Succinylbenzoyl-CoA (R04030, EC 6.2.1.26). Catalysed by o-succinylbenzoate---CoA ligase: UQW22_01425.
* 2-Succinylbenzoyl-CoA <=> 1,4-Dihydroxy-2-naphthoyl-CoA. 2-Succinylbenzoyl-CoA <=> 1,4-Dihydroxy-2-naphthoyl-CoA + H2O (R07263, EC 4.1.3.36). Catalysed by naphthoate synthase: UQW22_01415.
* Glycine <=> L-Serine. 5,10-Methylenetetrahydrofolate + Glycine + H2O <=> Tetrahydrofolate + L-Serine (R00945, EC 2.1.2.1). Catalysed by glycine hydroxymethyltransferase: glyA (UQW22_00090).
* 3-Ketoglutaryl-[acp] methyl ester <=> 3-Hydroxyglutaryl-[acp] methyl ester. 3-Ketoglutaryl-[acp] methyl ester + NADPH + H+ <=> 3-Hydroxyglutaryl-[acp] methyl ester + NADP+ (R10116, EC 1.1.1.100). Catalysed by 3-oxoacyl-[acyl-carrier protein] reductase: fabG.
* 3-Ketopimeloyl-[acp] methyl ester <=> 3-Hydroxypimeloyl-[acp] methyl ester. 3-Ketopimeloyl-[acp] methyl ester + NADPH + H+ <=> 3-Hydroxypimeloyl-[acp] methyl ester + NADP+ (R10120, EC 1.1.1.100). Catalysed by 3-oxoacyl-[acyl-carrier protein] reductase: fabG.
* GTP <=> 2,5-Diamino-6-(5-phospho-D-ribosylamino)pyrimidin-4(3H)-one. GTP + 4 H2O <=> Formate + 2,5-Diamino-6-(5-phospho-D-ribosylamino)pyrimidin-4(3H)-one + 2 Orthophosphate (R00425, EC 3.5.4.25). Catalysed by 3,4-dihydroxy 2-butanone 4-phosphate synthase / GTP cyclohydrolase II: UQW22_15080.
* 2,5-Diamino-6-(5-phospho-D-ribosylamino)pyrimidin-4(3H)-one <=> 5-Amino-6-(5'-phosphoribosylamino)uracil. 2,5-Diamino-6-(5-phospho-D-ribosylamino)pyrimidin-4(3H)-one + H2O <=> 5-Amino-6-(5'-phosphoribosylamino)uracil + Ammonia (R03459, EC 3.5.4.26). Catalysed by diaminohydroxyphosphoribosylaminopyrimidine deaminase / 5-amino-6-(5-phosphoribosylamino)uracil reductase: ribD (UQW22_15090).
* 5-Amino-6-(5'-phosphoribosylamino)uracil <=> 5-Amino-6-(5'-phospho-D-ribitylamino)uracil. 5-Amino-6-(5'-phospho-D-ribitylamino)uracil + NADP+ <=> 5-Amino-6-(5'-phosphoribosylamino)uracil + NADPH + H+ (R03458, EC 1.1.1.193). Catalysed by diaminohydroxyphosphoribosylaminopyrimidine deaminase / 5-amino-6-(5-phosphoribosylamino)uracil reductase: ribD.
* D-Ribulose 5-phosphate <=> L-3,4-Dihydroxybutan-2-one 4-phosphate. D-Ribulose 5-phosphate <=> L-3,4-Dihydroxybutan-2-one 4-phosphate + Formate (R07281, EC 4.1.99.12). Catalysed by 3,4-dihydroxy 2-butanone 4-phosphate synthase / GTP cyclohydrolase II: UQW22_15080.
* 5-Amino-6-(1-D-ribitylamino)uracil + L-3,4-Dihydroxybutan-2-one 4-phosphate <=> 6,7-Dimethyl-8-(D-ribityl)lumazine. 5-Amino-6-(1-D-ribitylamino)uracil + L-3,4-Dihydroxybutan-2-one 4-phosphate <=> 6,7-Dimethyl-8-(D-ribityl)lumazine + 2 H2O + Orthophosphate (R04457, EC 2.5.1.78). Catalysed by 6,7-dimethyl-8-ribityllumazine synthase: ribH (UQW22_15075).
* Aminoimidazole ribotide <=> 4-Amino-2-methyl-5-(phosphooxymethyl)pyrimidine. Aminoimidazole ribotide + S-Adenosyl-L-methionine <=> 4-Amino-2-methyl-5-(phosphooxymethyl)pyrimidine + 5'-Deoxyadenosine + L-Methionine + Formate + CO (R03472, EC 4.1.99.17). Catalysed by phosphomethylpyrimidine synthase: thiC (UQW22_01105).
* 4-Amino-5-hydroxymethyl-2-methylpyrimidine diphosphate + 2-(2-Carboxy-4-methylthiazol-5-yl)ethyl phosphate <=> Thiamin monophosphate. 4-Amino-5-hydroxymethyl-2-methylpyrimidine diphosphate + 2-(2-Carboxy-4-methylthiazol-5-yl)ethyl phosphate <=> Thiamin monophosphate + Diphosphate + CO2 (R10712, EC 2.5.1.3). Catalysed by thiamine-phosphate pyrophosphorylase: thiE (UQW22_00415).
* L-Homoserine <=> O-Phospho-L-homoserine. ATP + L-Homoserine <=> ADP + O-Phospho-L-homoserine (R01771, EC 2.7.1.39). Catalysed by homoserine kinase: thrB (UQW22_11095).
* L-Homocysteine <=> L-Methionine. 5-Methyltetrahydrofolate + L-Homocysteine <=> Tetrahydrofolate + L-Methionine (R00946, EC 2.1.1.13). Catalysed by 5-methyltetrahydrofolate--homocysteine methyltransferase: metH (UQW22_13620).
* L-Homocysteine <=> L-Methionine. 5-Methyltetrahydropteroyltri-L-glutamate + L-Homocysteine <=> Tetrahydropteroyltri-L-glutamate + L-Methionine (R04405, EC 2.1.1.14). Catalysed by 5-methyltetrahydropteroyltriglutamate--homocysteine methyltransferase: metE (UQW22_06065).
* Glycine <=> Iminoglycine. Glycine + Oxygen <=> Iminoglycine + Hydrogen peroxide (R07463, EC 1.4.3.19). Catalysed by glycine oxidase: thiO (UQW22_00425).
* (Z)-But-2-ene-1,2,3-tricarboxylate <=> (2S,3R)-3-Hydroxybutane-1,2,3-tricarboxylate. (2S,3R)-3-Hydroxybutane-1,2,3-tricarboxylate <=> (Z)-But-2-ene-1,2,3-tricarboxylate + H2O (R04425, EC 4.2.1.99). Catalysed by aconitate hydratase A / 2-methylisocitrate dehydratase: acnA.
* (2S,3R)-3-Hydroxybutane-1,2,3-tricarboxylate <=> Succinate. (2S,3R)-3-Hydroxybutane-1,2,3-tricarboxylate <=> Pyruvate + Succinate (R00409, EC 4.1.3.30). Catalysed by isocitrate/methylisocitrate lyase: aceA; methylisocitrate lyase: prpB (UQW22_11060).
* 4-Methyl-2-oxopentanoate + Thiamin diphosphate <=> 3-Methyl-1-hydroxybutyl-ThPP + CO2 (R07601, EC 1.2.4.4). Catalysed by 2-oxoisovalerate dehydrogenase E1 component subunit alpha: pdhA (UQW22_01725), pdhA (UQW22_03460); 2-oxoisovalerate dehydrogenase E1 component subunit beta: UQW22_03455.
* 3-Methyl-1-hydroxybutyl-ThPP + Enzyme N6-(lipoyl)lysine <=> [Dihydrolipoyllysine-residue (2-methylpropanoyl)transferase] S-(3-methylbutanoyl)dihydrolipoyllysine + Thiamin diphosphate (R07602, EC 1.2.4.4). Catalysed by 2-oxoisovalerate dehydrogenase E1 component subunit alpha: pdhA; 2-oxoisovalerate dehydrogenase E1 component subunit beta: UQW22_03455.
* [Dihydrolipoyllysine-residue (2-methylpropanoyl)transferase] S-(3-methylbutanoyl)dihydrolipoyllysine <=> 3-Methylbutanoyl-CoA + Enzyme N6-(dihydrolipoyl)lysine. 3-Methylbutanoyl-CoA + Enzyme N6-(dihydrolipoyl)lysine <=> CoA + [Dihydrolipoyllysine-residue (2-methylpropanoyl)transferase] S-(3-methylbutanoyl)dihydrolipoyllysine (R04097, EC 2.3.1.168). Catalysed by 2-oxoisovalerate dehydrogenase E2 component (dihydrolipoyl transacylase): UQW22_01715.
* 3-Methylbutanoyl-CoA <=> 3-Methylcrotonyl-CoA. 3-Methylbutanoyl-CoA + FAD <=> 3-Methylcrotonyl-CoA + FADH2 (R04095, EC 1.3.8.7). Catalysed by acyl-CoA dehydrogenase: UQW22_15755.
* D-Fructose 6-phosphate <=> D-Mannose 6-phosphate. D-Mannose 6-phosphate <=> D-Fructose 6-phosphate (R00772, EC 5.3.1.8). Catalysed by mannose-6-phosphate isomerase: manA (UQW22_10620).
* N-Acetyl-L-glutamate <=> N-Acetyl-L-glutamate 5-phosphate. ATP + N-Acetyl-L-glutamate <=> ADP + N-Acetyl-L-glutamate 5-phosphate (R02649, EC 2.7.2.8). Catalysed by acetylglutamate kinase: argB (UQW22_16130).
* N-Acetyl-L-glutamate 5-phosphate <=> N-Acetyl-L-glutamate 5-semialdehyde. N-Acetyl-L-glutamate 5-semialdehyde + Orthophosphate + NADP+ <=> N-Acetyl-L-glutamate 5-phosphate + NADPH + H+ (R03443, EC 1.2.1.38). Catalysed by N-acetyl-gamma-glutamyl-phosphate reductase: argC (UQW22_16140).
* Anthraniloyl-CoA <=> 2-Methylquinolin-4-ol. Anthraniloyl-CoA + 2 Malonyl-CoA <=> 2-Methylquinolin-4-ol + 3 CO2 + 3 CoA (R12049, EC 2.3.1.-). Catalysed by acyl carrier protein: UQW22_12935.
* Indoleglycerol phosphate <=> Indole. Indoleglycerol phosphate <=> Indole + D-Glyceraldehyde 3-phosphate (R02340, EC 4.2.1.20). Catalysed by tryptophan synthase alpha chain: trpA (UQW22_15310).
* 2-Dehydro-3-deoxy-D-arabino-heptonate 7-phosphate <=> 3-Dehydroquinate. 2-Dehydro-3-deoxy-D-arabino-heptonate 7-phosphate <=> 3-Dehydroquinate + Orthophosphate (R03083, EC 4.2.3.4). Catalysed by 3-dehydroquinate synthase: aroB (UQW22_14325).
* Shikimate 3-phosphate <=> 5-O-(1-Carboxyvinyl)-3-phosphoshikimate. Phosphoenolpyruvate + Shikimate 3-phosphate <=> Orthophosphate + 5-O-(1-Carboxyvinyl)-3-phosphoshikimate (R03460, EC 2.5.1.19). Catalysed by 3-phosphoshikimate 1-carboxyvinyltransferase: aroA (UQW22_10965).
* 5-O-(1-Carboxyvinyl)-3-phosphoshikimate <=> Chorismate. 5-O-(1-Carboxyvinyl)-3-phosphoshikimate <=> Chorismate + Orthophosphate (R01714, EC 4.2.3.5). Catalysed by chorismate synthase: aroC (UQW22_14315).
* Acetyl phosphate <=> Acetyl-CoA. Acetyl-CoA + Orthophosphate <=> CoA + Acetyl phosphate (R00230, EC 2.3.1.8). Catalysed by phosphate acetyltransferase: pta (UQW22_00480).
* Acetate <=> Acetyl-CoA. ATP + Acetate + CoA <=> AMP + Diphosphate + Acetyl-CoA (R00235, EC 6.2.1.1). Catalysed by acetyl-CoA synthetase: acs (UQW22_02560).
* 2-Oxo-3-hydroxy-4-phosphobutanoate <=> O-Phospho-4-hydroxy-L-threonine. O-Phospho-4-hydroxy-L-threonine + 2-Oxoglutarate <=> 2-Oxo-3-hydroxy-4-phosphobutanoate + L-Glutamate (R05085, EC 2.6.1.52). Catalysed by phosphoserine aminotransferase: serC.
* 2-Dehydro-3-deoxy-6-phospho-D-gluconate <=> D-Glyceraldehyde 3-phosphate + Pyruvate (R05605, EC 4.1.2.14). Catalysed by 2-dehydro-3-deoxyphosphogluconate aldolase / (4S)-4-hydroxy-2-oxoglutarate aldolase: eda (UQW22_02105).
* Thiamin monophosphate <=> Thiamine. Thiamin monophosphate + H2O <=> Thiamine + Orthophosphate (R02135, EC 3.1.3.100). Catalysed by ribosome biogenesis GTPase / thiamine phosphate phosphatase: rsgA (UQW22_10960).
* 5,6-Dihydrouracil <=> 3-Ureidopropionate. 5,6-Dihydrouracil + H2O <=> 3-Ureidopropionate (R02269, EC 3.5.2.2). Catalysed by dihydropyrimidinase: hydA (UQW22_17035).
* (R)-5,6-Dihydrothymine <=> (R)-3-Ureidoisobutyrate. (R)-5,6-Dihydrothymine + H2O <=> (R)-3-Ureidoisobutyrate (R03055, EC 3.5.2.2). Catalysed by dihydropyrimidinase: hydA.
* N-Carbamoyl-L-aspartate <=> (S)-Dihydroorotate. (S)-Dihydroorotate + H2O <=> N-Carbamoyl-L-aspartate (R01993, EC 3.5.2.3). Catalysed by dihydroorotase: UQW22_14400.
* Orotate + 5-Phospho-alpha-D-ribose 1-diphosphate <=> Orotidine 5'-phosphate. Orotidine 5'-phosphate + Diphosphate <=> Orotate + 5-Phospho-alpha-D-ribose 1-diphosphate (R01870, EC 2.4.2.10). Catalysed by orotate phosphoribosyltransferase: pyrE (UQW22_03060).
* Orotidine 5'-phosphate <=> UMP. Orotidine 5'-phosphate <=> UMP + CO2 (R00965, EC 4.1.1.23). Catalysed by orotidine-5'-phosphate decarboxylase: pyrF (UQW22_14420).
* Indoleglycerol phosphate <=> L-Tryptophan. L-Serine + Indoleglycerol phosphate <=> L-Tryptophan + D-Glyceraldehyde 3-phosphate + H2O (R02722, EC 4.2.1.20). Catalysed by tryptophan synthase alpha chain: trpA.
* (2R)-3-Sulfolactate <=> 3-Sulfopyruvate. (2R)-3-Sulfolactate + NAD+ <=> 3-Sulfopyruvate + NADH + H+ (R07136, EC 1.1.1.37). Catalysed by malate dehydrogenase: UQW22_00220.
* L-Aspartate 4-semialdehyde <=> L-2,4-Diaminobutanoate. L-Glutamate + L-Aspartate 4-semialdehyde <=> 2-Oxoglutarate + L-2,4-Diaminobutanoate (R06977, EC 2.6.1.76). Catalysed by diaminobutyrate-2-oxoglutarate transaminase: ectB (UQW22_10255).
* L-2,4-Diaminobutanoate <=> N(gamma)-Acetyldiaminobutyrate. L-2,4-Diaminobutanoate + Acetyl-CoA <=> N(gamma)-Acetyldiaminobutyrate + CoA (R06978, EC 2.3.1.178). Catalysed by L-2,4-diaminobutyric acid acetyltransferase: ectA (UQW22_10260).
* D-Glucuronate <=> D-Fructuronate (R01482, EC 5.3.1.12). Catalysed by glucuronate isomerase: uxaC (UQW22_02060).
* O-Phospho-L-homoserine <=> L-Threonine. O-Phospho-L-homoserine + H2O <=> L-Threonine + Orthophosphate (R01466, EC 4.2.3.1). Catalysed by threonine synthase: thrC (UQW22_11090).
* Ascorbate <=> L-Ascorbate 6-phosphate. Protein N(pi)-phospho-L-histidine + Ascorbate <=> Protein histidine + L-Ascorbate 6-phosphate (R07671, EC 2.7.1.194). Catalysed by ascorbate PTS system EIIC component: UQW22_05815.
* L-Ribulose 5-phosphate <=> D-Xylulose 5-phosphate (R05850, EC 5.1.3.4). Catalysed by L-ribulose-5-phosphate 4-epimerase: UQW22_00155.
* D-Galacturonate <=> D-Tagaturonate (R01983, EC 5.3.1.12). Catalysed by glucuronate isomerase: uxaC.
* GTP <=> (8S)-3',8-Cyclo-7,8-dihydroguanosine 5'-triphosphate. GTP + S-Adenosyl-L-methionine + Reduced acceptor <=> (8S)-3',8-Cyclo-7,8-dihydroguanosine 5'-triphosphate + 5'-Deoxyadenosine + L-Methionine + Acceptor (R09394, EC 4.1.99.22). Catalysed by GTP 3',8-cyclase: moaA (UQW22_11350).
* (8S)-3',8-Cyclo-7,8-dihydroguanosine 5'-triphosphate <=> Precursor Z. (8S)-3',8-Cyclo-7,8-dihydroguanosine 5'-triphosphate + H2O <=> Precursor Z + Diphosphate (R11372, EC 4.6.1.17). Catalysed by cyclic pyranopterin monophosphate synthase: moaC (UQW22_11475).
* L-Arginine <=> Agmatine. L-Arginine <=> Agmatine + CO2 (R00566, EC 4.1.1.19). Catalysed by arginine decarboxylase: UQW22_05860.
* Sulfate <=> Adenylyl sulfate. ATP + Sulfate <=> Diphosphate + Adenylyl sulfate (R00529, EC 2.7.7.4). Catalysed by sulfate adenylyltransferase subunit 1: cysN (UQW22_10720); sulfate adenylyltransferase subunit 2: cysD (UQW22_10715); sulfate adenylyltransferase: cysC (UQW22_10700).
* (R)-2-Methylmalate <=> 2-Methylmaleate. (R)-2-Methylmalate <=> 2-Methylmaleate + H2O (R03896, EC 4.2.1.35). Catalysed by 3-isopropylmalate/(R)-2-methylmalate dehydratase large subunit: leuC; 3-isopropylmalate/(R)-2-methylmalate dehydratase small subunit: leuD.
* 2-Methylmaleate <=> D-erythro-3-Methylmalate. 2-Methylmaleate + H2O <=> D-erythro-3-Methylmalate (R03898, EC 4.2.1.35). Catalysed by 3-isopropylmalate/(R)-2-methylmalate dehydratase large subunit: leuC; 3-isopropylmalate/(R)-2-methylmalate dehydratase small subunit: leuD.
* 1-Acyl-sn-glycerol 3-phosphate <=> Phosphatidate. Phosphatidate + CoA <=> 1-Acyl-sn-glycerol 3-phosphate + Acyl-CoA (R02241, EC 2.3.1.51). Catalysed by 1-acyl-sn-glycerol-3-phosphate acyltransferase: UQW22_06080.
